One subsystem of 1383068.3 (emmamglass/PATHGENN), a genome-scale metabolic model of Campylobacter jejuni subsp. jejuni 00-2544: 3 reactions and 4 genes.
The model file names no subsystems; reactions are grouped by the subsystem or pathway that their identifiers have in BiGG, VMH, KEGG or MetaCyc, so a group may be only a fragment of its pathway.
Gene identifiers with a prefix, such as cjb:BN148_1307, appear to be sequence matches in KEGG and can belong to other species.

1. ALAR, EC 5.1.1.1
   L-Alanine ⇌ D-Alanine  (cytosol)
   Genes: cje:Cj0905c

2. D-Alanine:poly(ribitol phosphate) ligase (AMP-forming), EC 6.1.1.13
   (Ribitol phosphate)n + ATP + D-Alanine ⇌ O-D-Alanyl-poly(ribitol phosphate) + PPi + AMP + H+  (cytosol)
   Genes: cjb:BN148_1307 or cff:CFF8240_1464

3. ALAALAr, EC 6.3.2.4
   ATP + 2 D-Alanine → ADP + Phosphate + H+ + Ala-Ala  (cytosol)
   Genes: cjej:N564_00777

Genes: cje:Cj0905c, cjb:BN148_1307, cff:CFF8240_1464, cjej:N564_00777

Subsystem: D-Alanine metabolism